Reactions with no subsystem in Komagataella phaffii GS115 (part 79 of 128)
Subsystem of modelPP_Humantransferin (edkerk/pcSecYeastSpecies), a genome-scale metabolic model of Komagataella phaffii GS115. It holds 18083 reactions and 849 genes.

13996. PAS chr3 0999 OG M1 M9 ERAD misfold sec Kar2p complex (PAS_chr3_0999_misfold_ERAD_sec_Kar2p_complex)
   14 ATP + 14 H2O + PAS_chr3_0999_OG_M1_M9 → 14 ADP + 14 Phosphate + 14 H+ + PAS_chr3_0999_OG_M1_M9_misf  (endoplasmic reticulum)

13997. PAS chr3 0999 OG M1 M9 ERAD2B (PAS_chr3_0999_ERAD2B)
   PAS_chr3_0999_OG_M1_M9_misf → PAS_chr3_0999_OG_M1_M9_misf_G1  (endoplasmic reticulum)

13998. PAS_chr3_0999_OG_M1_M9_ER demanosylation_s_ERAD3A_sec_Mns1p_complex (PAS_chr3_0999_ERAD3A_sec_Mns1p_complex)
   H2O + PAS_chr3_0999_OG_M1_M9_misf_G1 → D-Mannose + PAS_chr3_0999_OG_M1_M9_misf_G2  (endoplasmic reticulum)

13999. PAS_chr3_0999_OG_M1_M9_ERNG_FL_NG_Htm1p_Pdi1P complex ER demanosylation (PAS_chr3_0999_ERAD4A_sec_Mnl1p_Pdi1p_complex)
   H2O + PAS_chr3_0999_OG_M1_M9_misf_G2 → D-Mannose + PAS_chr3_0999_OG_M1_M9_misf_G3  (endoplasmic reticulum)

14000. PAS chr3 0999 OG M1 M9 GPImisfoldII (PAS_chr3_0999_ERAD5B)
   PAS_chr3_0999_OG_M1_M9_misf_G3 → PAS_chr3_0999_OG_M1_M9_misf_G4  (endoplasmic reticulum)

14001. PAS chr3 0999 OG M1 M9 sec Ubc6p Ubc7p Hrd1p Hrd3p Der1p complex (PAS_chr3_0999_ERADM_sec_Ubc6p_Ubc7p_Hrd1p_Hrd3p_Der1p_complex)
   PAS_chr3_0999_OG_M1_M9_misf_G4 → PAS_chr3_0999_OG_M1_M9_misf_G5  (endoplasmic reticulum)

14002. PAS chr3 0999 OG M1 M9 ERADM2 sec Ubc6p Ubc7p Doa10p complex (PAS_chr3_0999_ERADM2_sec_Ubc6p_Ubc7p_Doa10p_complex)
   PAS_chr3_0999_OG_M1_M9_misf_G4 → PAS_chr3_0999_OG_M1_M9_misf_G5  (endoplasmic reticulum)

14003. PAS chr3 0999 OG M1 M9 cycle accumulation (PAS_chr3_0999_cycle_accumulation)
   PAS_chr3_0999_OG_M1_M9_misf → PAS_chr3_0999_OG_M1_M9_misf2  (endoplasmic reticulum)

14004. PAS chr3 0999 OG M1 M9 cycle accumulation sec acc kar2p complex (PAS_chr3_0999_cycle_accumulation_sec_acc_Kar2p_complex)
   140 ATP + 140 H2O + PAS_chr3_0999_OG_M1_M9_misf2 → 140 ADP + 140 Phosphate + 140 H+ + PAS_chr3_0999_OG_M1_M9_misfolding_acc  (endoplasmic reticulum)

14005. PAS_chr3_1002 folding into c (PAS_chr3_1002_folding_c)
   PAS_chr3_1002_peptide → PAS_chr3_1002_folding  (cytoplasm)

14006. PAS_chr3_1002 Misfolding (PAS_chr3_1002_misfold_c)
   PAS_chr3_1002_folding → PAS_chr3_1002_misfolding  (cytoplasm)

14007. PAS_chr3_1002 Misfolding (PAS_chr3_1002_degradation_misfolding_c)
   PAS_chr3_1002_misfolding → PAS_chr3_1002_subunit  (cytoplasm)

14008. r_PAS_chr3_1002_subunit_degradation
   323 H2O + 323 ATP + PAS_chr3_1002_subunit → 323 H+ + 323 Phosphate + 8 L-Glutamine + 21 L-Glutamate + 323 ADP + 4 L-Methionine + 11 L-Serine + 13 L-Alanine + 20 L-Aspartate + 12 Glycine + 15 L-Asparagine + 10 L-Arginine + 4 L-Tryptophan + 13 L-Phenylalanine + 16 L-Lysine + 11 L-Tyrosine + 8 L-Threonine + 3 L-Cysteine + 31 L-Leucine + 9 L-Histidine + 17 L-Valine + 12 L-Proline + 12 L-Isoleucine  (cytoplasm)

14009. PAS_chr3_1006 folding into c (PAS_chr3_1006_folding_c)
   PAS_chr3_1006_peptide → PAS_chr3_1006_folding  (cytoplasm)

14010. PAS_chr3_1006 Misfolding (PAS_chr3_1006_misfold_c)
   PAS_chr3_1006_folding → PAS_chr3_1006_misfolding  (cytoplasm)

14011. PAS_chr3_1006 Misfolding (PAS_chr3_1006_degradation_misfolding_c)
   PAS_chr3_1006_misfolding → PAS_chr3_1006_subunit  (cytoplasm)

14012. r_PAS_chr3_1006_subunit_degradation
   494 H2O + 494 ATP + PAS_chr3_1006_subunit → 494 H+ + 494 Phosphate + 12 L-Glutamine + 33 L-Glutamate + 494 ADP + 13 L-Methionine + 35 L-Serine + 23 L-Alanine + 32 L-Aspartate + 18 Glycine + 20 L-Asparagine + 9 L-Arginine + 2 L-Tryptophan + 18 L-Phenylalanine + 31 L-Lysine + 14 L-Tyrosine + 25 L-Threonine + 5 L-Cysteine + 30 L-Leucine + 5 L-Histidine + 22 L-Valine + 11 L-Proline + 23 L-Isoleucine  (cytoplasm)

14013. PAS_chr3_1007 folding into c (PAS_chr3_1007_folding_c)
   PAS_chr3_1007_peptide → PAS_chr3_1007_folding  (cytoplasm)

14014. PAS_chr3_1007 Misfolding (PAS_chr3_1007_misfold_c)
   PAS_chr3_1007_folding → PAS_chr3_1007_misfolding  (cytoplasm)

14015. PAS_chr3_1007 Misfolding (PAS_chr3_1007_degradation_misfolding_c)
   PAS_chr3_1007_misfolding → PAS_chr3_1007_subunit  (cytoplasm)

14016. r_PAS_chr3_1007_subunit_degradation
   436 H2O + 436 ATP + PAS_chr3_1007_subunit → 436 H+ + 436 Phosphate + 16 L-Glutamine + 26 L-Glutamate + 436 ADP + 12 L-Methionine + 20 L-Serine + 14 L-Alanine + 24 L-Aspartate + 19 Glycine + 20 L-Asparagine + 14 L-Arginine + 3 L-Tryptophan + 15 L-Phenylalanine + 24 L-Lysine + 12 L-Tyrosine + 18 L-Threonine + 2 L-Cysteine + 36 L-Leucine + 11 L-Histidine + 17 L-Valine + 10 L-Proline + 24 L-Isoleucine  (cytoplasm)

14017. PAS_chr3_1011_Post_translation_PSTA_sec_RAC_complex
   PAS_chr3_1011_peptide → PAS_chr3_1011_translocate_1  (cytoplasm)

14018. PAS_chr3_1011_Post_translation_PSTA_sec_Ssa1_Ydj1_Snl1_complex
   H2O + ATP + PAS_chr3_1011_translocate_1 → H+ + Phosphate + ADP + PAS_chr3_1011_translocate_2  (cytoplasm)

14019. PAS_chr3_1011_Post_translation_PSTA_sec_SEC61SEC63C_complex
   PAS_chr3_1011_translocate_2 → PAS_chr3_1011_translocate_3  (cytoplasm)

14020. PAS_chr3_1024 folding into c (PAS_chr3_1024_folding_c)
   PAS_chr3_1024_peptide → PAS_chr3_1024_folding  (cytoplasm)

14021. PAS_chr3_1024 Misfolding (PAS_chr3_1024_misfold_c)
   PAS_chr3_1024_folding → PAS_chr3_1024_misfolding  (cytoplasm)

14022. PAS_chr3_1024 Misfolding (PAS_chr3_1024_degradation_misfolding_c)
   PAS_chr3_1024_misfolding → PAS_chr3_1024_subunit  (cytoplasm)

14023. r_PAS_chr3_1024_subunit_degradation
   2779 H2O + 2779 ATP + PAS_chr3_1024_subunit → 2779 H+ + 2779 Phosphate + 68 L-Glutamine + 159 L-Glutamate + 2779 ADP + 51 L-Methionine + 134 L-Serine + 154 L-Alanine + 116 L-Aspartate + 185 Glycine + 108 L-Asparagine + 114 L-Arginine + 26 L-Tryptophan + 74 L-Phenylalanine + 133 L-Lysine + 64 L-Tyrosine + 107 L-Threonine + 41 L-Cysteine + 181 L-Leucine + 48 L-Histidine + 133 L-Valine + 101 L-Proline + 142 L-Isoleucine  (cytoplasm)

14024. PAS_chr3_1025 folding into c (PAS_chr3_1025_folding_c)
   PAS_chr3_1025_peptide → PAS_chr3_1025_folding  (cytoplasm)

14025. PAS_chr3_1025 Misfolding (PAS_chr3_1025_misfold_c)
   PAS_chr3_1025_folding → PAS_chr3_1025_misfolding  (cytoplasm)

14026. PAS_chr3_1025 Misfolding (PAS_chr3_1025_degradation_misfolding_c)
   PAS_chr3_1025_misfolding → PAS_chr3_1025_subunit  (cytoplasm)

14027. r_PAS_chr3_1025_subunit_degradation
   598 H2O + 598 ATP + PAS_chr3_1025_subunit → 598 H+ + 598 Phosphate + 26 L-Glutamine + 32 L-Glutamate + 598 ADP + 5 L-Methionine + 33 L-Serine + 16 L-Alanine + 28 L-Aspartate + 26 Glycine + 17 L-Asparagine + 21 L-Arginine + 7 L-Tryptophan + 23 L-Phenylalanine + 40 L-Lysine + 17 L-Tyrosine + 22 L-Threonine + 5 L-Cysteine + 54 L-Leucine + 11 L-Histidine + 36 L-Valine + 19 L-Proline + 23 L-Isoleucine  (cytoplasm)

14028. PAS_chr3_1028 folding into c (PAS_chr3_1028_folding_c)
   PAS_chr3_1028_peptide → PAS_chr3_1028_folding  (cytoplasm)

14029. PAS_chr3_1028 Misfolding (PAS_chr3_1028_misfold_c)
   PAS_chr3_1028_folding → PAS_chr3_1028_misfolding  (cytoplasm)

14030. PAS_chr3_1028 Misfolding (PAS_chr3_1028_degradation_misfolding_c)
   PAS_chr3_1028_misfolding → PAS_chr3_1028_subunit  (cytoplasm)

14031. r_PAS_chr3_1028_subunit_degradation
   492 H2O + 492 ATP + PAS_chr3_1028_subunit → 492 H+ + 492 Phosphate + 10 L-Glutamine + 21 L-Glutamate + 492 ADP + 7 L-Methionine + 22 L-Serine + 29 L-Alanine + 24 L-Aspartate + 45 Glycine + 10 L-Asparagine + 13 L-Arginine + 4 L-Tryptophan + 16 L-Phenylalanine + 27 L-Lysine + 8 L-Tyrosine + 25 L-Threonine + 15 L-Cysteine + 20 L-Leucine + 10 L-Histidine + 36 L-Valine + 10 L-Proline + 28 L-Isoleucine  (cytoplasm)

14032. PAS_chr3_1031 folding into c (PAS_chr3_1031_folding_c)
   PAS_chr3_1031_peptide → PAS_chr3_1031_folding  (cytoplasm)

14033. PAS_chr3_1031 Misfolding (PAS_chr3_1031_misfold_c)
   PAS_chr3_1031_folding → PAS_chr3_1031_misfolding  (cytoplasm)

14034. PAS_chr3_1031 Misfolding (PAS_chr3_1031_degradation_misfolding_c)
   PAS_chr3_1031_misfolding → PAS_chr3_1031_subunit  (cytoplasm)

14035. r_PAS_chr3_1031_subunit_degradation
   513 H2O + 513 ATP + PAS_chr3_1031_subunit → 513 H+ + 513 Phosphate + 11 L-Glutamine + 40 L-Glutamate + 513 ADP + 9 L-Methionine + 33 L-Serine + 23 L-Alanine + 34 L-Aspartate + 21 Glycine + 26 L-Asparagine + 18 L-Arginine + 7 L-Tryptophan + 9 L-Phenylalanine + 23 L-Lysine + 3 L-Tyrosine + 24 L-Threonine + 2 L-Cysteine + 34 L-Leucine + 13 L-Histidine + 20 L-Valine + 21 L-Proline + 25 L-Isoleucine  (cytoplasm)

14036. PAS_chr3_1033 signal peptide recognition (PAS_chr3_1033_co_translation_TC_sec_SRPC_complex)
   PAS_chr3_1033_peptide → PAS_chr3_1033_translocate_1  (cytoplasm)

14037. PAS_chr3_1033 signal peptide recognition (PAS_chr3_1033_co_translation_TC_sec_SRC_complex)
   PAS_chr3_1033_translocate_1 → PAS_chr3_1033_translocate_2  (cytoplasm)

14038. Biding of PAS_chr3_1033-SRPC-SRC to the translocator SEC61C SRCPC and SRC dissociation (PAS_chr3_1033_co_translation_TC_sec_SEC61C_complex)
   2 H2O + 2 GTP + PAS_chr3_1033_translocate_2 → H+ + 2 Phosphate + 2 GDP + PAS_chr3_1033_translocate_3  (cytoplasm)

14039. Biding of PAS_chr3_1033-SRPC-SRC to the translocator SEC61C alternative SRCPC and SRC dissociation (PAS_chr3_1033_co_translation_TC_sec_SSH1C_complex)
   2 H2O + 2 GTP + PAS_chr3_1033_translocate_2 → H+ + 2 Phosphate + 2 GDP + PAS_chr3_1033_translocate_3  (cytoplasm)

14040. PAS_chr3_1033_OG_EROG_Pmt2p_Pmt5p_Pmt1p_Pmt6p_Pmt4p_complex ER O-glycosylation (PAS_chr3_1033_OG_EROG_sec_Pmt2p_Pmt5p_Pmt1p_Pmt6p_Pmt4p_complex)
   2 Dolichyl phosphate D-mannose + PAS_chr3_1033 → 2 Dolichyl phosphate + PAS_chr3_1033_OG_M1  (endoplasmic reticulum)

14041. PAS chr3 1033 OG M1 ERAD misfold sec Kar2p complex (PAS_chr3_1033_misfold_ERAD_sec_Kar2p_complex)
   9 ATP + 9 H2O + PAS_chr3_1033_OG_M1 → 9 ADP + 9 Phosphate + 9 H+ + PAS_chr3_1033_OG_M1_misf  (endoplasmic reticulum)

14042. PAS chr3 1033 OG M1 ERAD2B (PAS_chr3_1033_ERAD2B)
   PAS_chr3_1033_OG_M1_misf → PAS_chr3_1033_OG_M1_misf_G1  (endoplasmic reticulum)

14043. PAS_chr3_1033_OG_M1_ER no real function3 (PAS_chr3_1033_ERAD3B)
   PAS_chr3_1033_OG_M1_misf_G1 → PAS_chr3_1033_OG_M1_misf_G2  (endoplasmic reticulum)

14044. PAS_chr3_1033_OG_M1_ER no real function4 (PAS_chr3_1033_ERAD4B)
   PAS_chr3_1033_OG_M1_misf_G2 → PAS_chr3_1033_OG_M1_misf_G3  (endoplasmic reticulum)

14045. PAS chr3 1033 OG M1 GPImisfoldII (PAS_chr3_1033_ERAD5B)
   PAS_chr3_1033_OG_M1_misf_G3 → PAS_chr3_1033_OG_M1_misf_G4  (endoplasmic reticulum)

14046. PAS_chr3_1033_OG_M1_Survaliancecplx formation of misfoled protein_Yos9p_Hrd3p_Hrd1p_Usa1p_Der1p (PAS_chr3_1033_ERADL_sec_Ubc6p_Ubc7p_Yos9p_Hrd1p_Hrd3p_Der1p_Usa1p_complex)
   PAS_chr3_1033_OG_M1_misf_G4 → PAS_chr3_1033_OG_M1_misf_G5  (endoplasmic reticulum)

14047. PAS chr3 1033 OG M1 cycle accumulation (PAS_chr3_1033_cycle_accumulation)
   PAS_chr3_1033_OG_M1_misf → PAS_chr3_1033_OG_M1_misf2  (endoplasmic reticulum)

14048. PAS chr3 1033 OG M1 cycle accumulation sec acc kar2p complex (PAS_chr3_1033_cycle_accumulation_sec_acc_Kar2p_complex)
   90 ATP + 90 H2O + PAS_chr3_1033_OG_M1_misf2 → 90 ADP + 90 Phosphate + 90 H+ + PAS_chr3_1033_OG_M1_misfolding_acc  (endoplasmic reticulum)

14049. PAS_chr3_1033_OG_M1_s_COPII_normal_ERGL1A_sec_Sec12p_Sar1p_Sec23p_Sec24p_Erv29p_Bet1p_Bos1p_complex Pre budding complex forming for soluble proteins (PAS_chr3_1033_COPII_normal_ERGL1A_sec_Sec12p_Sar1p_Sec23p_Sec24p_Erv29p_Bet1p_Bos1p_complex)
   H2O + GTP + PAS_chr3_1033_OG_M1 → Phosphate + H+ + GDP + PAS_chr3_1033_OG_M1_COP_coated  (endoplasmic reticulum)

14050. PAS_chr3_1033_OG_M1_s_COPII_normal_ERGL1A_sec_Sec12p_Sar1p_Shl23p_Lst1p_Erv29p_Bet1p_Bos1p_complex Pre budding complex forming for soluble proteins (PAS_chr3_1033_COPII_normal_ERGL1A_sec_Sec12p_Sar1p_Shl23p_Lst1p_Erv29p_Bet1p_Bos1p_complex)
   H2O + GTP + PAS_chr3_1033_OG_M1 → Phosphate + H+ + GDP + PAS_chr3_1033_OG_M1_COP_coated  (endoplasmic reticulum)

14051. PAS_chr3_1037 folding into c (PAS_chr3_1037_folding_c)
   PAS_chr3_1037_peptide → PAS_chr3_1037_folding  (cytoplasm)

14052. PAS_chr3_1037 Misfolding (PAS_chr3_1037_misfold_c)
   PAS_chr3_1037_folding → PAS_chr3_1037_misfolding  (cytoplasm)

14053. PAS_chr3_1037 Misfolding (PAS_chr3_1037_degradation_misfolding_c)
   PAS_chr3_1037_misfolding → PAS_chr3_1037_subunit  (cytoplasm)

14054. r_PAS_chr3_1037_subunit_degradation
   209 H2O + 209 ATP + PAS_chr3_1037_subunit → 209 H+ + 209 Phosphate + 6 L-Glutamine + 12 L-Glutamate + 209 ADP + 6 L-Methionine + 8 L-Serine + 16 L-Alanine + 8 L-Aspartate + 13 Glycine + 5 L-Asparagine + 7 L-Arginine + 2 L-Tryptophan + 5 L-Phenylalanine + 11 L-Lysine + 3 L-Tyrosine + 5 L-Threonine + 2 L-Cysteine + 15 L-Leucine + 6 L-Histidine + 13 L-Valine + 6 L-Proline + 13 L-Isoleucine  (cytoplasm)

14055. PAS_chr3_1040_Post_translation_PSTA_sec_RAC_complex
   PAS_chr3_1040_peptide → PAS_chr3_1040_translocate_1  (cytoplasm)

14056. PAS_chr3_1040_Post_translation_PSTA_sec_Ssa1_Ydj1_Snl1_complex
   H2O + ATP + PAS_chr3_1040_translocate_1 → H+ + Phosphate + ADP + PAS_chr3_1040_translocate_2  (cytoplasm)

14057. PAS_chr3_1040_Post_translation_PSTA_sec_SEC61SEC63C_complex
   PAS_chr3_1040_translocate_2 → PAS_chr3_1040_translocate_3  (cytoplasm)

14058. PAS_chr3_1084 folding into c (PAS_chr3_1084_folding_c)
   PAS_chr3_1084_peptide → PAS_chr3_1084_folding  (cytoplasm)

14059. PAS_chr3_1084 Misfolding (PAS_chr3_1084_misfold_c)
   PAS_chr3_1084_folding → PAS_chr3_1084_misfolding  (cytoplasm)

14060. PAS_chr3_1084 Misfolding (PAS_chr3_1084_degradation_misfolding_c)
   PAS_chr3_1084_misfolding → PAS_chr3_1084_subunit  (cytoplasm)

14061. r_PAS_chr3_1084_subunit_degradation
   1838 H2O + 1838 ATP + PAS_chr3_1084_subunit → 1838 H+ + 1838 Phosphate + 53 L-Glutamine + 90 L-Glutamate + 1838 ADP + 26 L-Methionine + 118 L-Serine + 102 L-Alanine + 96 L-Aspartate + 94 Glycine + 73 L-Asparagine + 59 L-Arginine + 16 L-Tryptophan + 57 L-Phenylalanine + 85 L-Lysine + 50 L-Tyrosine + 67 L-Threonine + 9 L-Cysteine + 165 L-Leucine + 31 L-Histidine + 100 L-Valine + 56 L-Proline + 68 L-Isoleucine  (cytoplasm)

14062. PAS_chr3_1091 folding into c (PAS_chr3_1091_folding_c)
   PAS_chr3_1091_peptide → PAS_chr3_1091_folding  (cytoplasm)

14063. PAS_chr3_1091 Misfolding (PAS_chr3_1091_misfold_c)
   PAS_chr3_1091_folding → PAS_chr3_1091_misfolding  (cytoplasm)

14064. PAS_chr3_1091 Misfolding (PAS_chr3_1091_degradation_misfolding_c)
   PAS_chr3_1091_misfolding → PAS_chr3_1091_subunit  (cytoplasm)

14065. r_PAS_chr3_1091_subunit_degradation
   761 H2O + 761 ATP + PAS_chr3_1091_subunit → 761 H+ + 761 Phosphate + 18 L-Glutamine + 42 L-Glutamate + 761 ADP + 13 L-Methionine + 57 L-Serine + 31 L-Alanine + 32 L-Aspartate + 29 Glycine + 27 L-Asparagine + 30 L-Arginine + 3 L-Tryptophan + 23 L-Phenylalanine + 48 L-Lysine + 16 L-Tyrosine + 36 L-Threonine + 7 L-Cysteine + 47 L-Leucine + 30 L-Histidine + 32 L-Valine + 33 L-Proline + 33 L-Isoleucine  (cytoplasm)

14066. PAS_chr3_1093_Post_translation_PSTA_sec_RAC_complex
   PAS_chr3_1093_peptide → PAS_chr3_1093_translocate_1  (cytoplasm)

14067. PAS_chr3_1093_Post_translation_PSTA_sec_Ssa1_Ydj1_Snl1_complex
   H2O + ATP + PAS_chr3_1093_translocate_1 → H+ + Phosphate + ADP + PAS_chr3_1093_translocate_2  (cytoplasm)

14068. PAS_chr3_1093_Post_translation_PSTA_sec_SEC61SEC63C_complex
   PAS_chr3_1093_translocate_2 → PAS_chr3_1093_translocate_3  (cytoplasm)

14069. PAS_chr3_1093_ERNG_NG_OSTC_complex ER N-glycosylation (PAS_chr3_1093_ERNG_NG_sec_OSTC_complex)
   2 (Glc)3(GlcNAc)2(Man)9(PP-Dol)1 + PAS_chr3_1093 → 2 Dolichyl phosphate + PAS_chr3_1093_G3M9  (endoplasmic reticulum)

14070. PAS_chr3_1093_ERNG_FLI_NG_Cwh41p_complex ER Glycan trimming I (PAS_chr3_1093_ERNG_FLI_NG_sec_Cwh41p_complex)
   2 H2O + PAS_chr3_1093_G3M9 → 2 D-Glucose + PAS_chr3_1093_G2M9  (endoplasmic reticulum)

14071. PAS_chr3_1093_ERNG_FLII_NG_Rot2p_complex ER Glycan trimming II (PAS_chr3_1093_ERNG_FLII_NG_sec_Rot2p_complex)
   2 H2O + PAS_chr3_1093_G2M9 → 2 D-Glucose + PAS_chr3_1093_G1M9  (endoplasmic reticulum)

14072. PAS_chr3_1093_ERNG_FLIII_NG_Rot2p_complex ER Glycan trimming III (PAS_chr3_1093_ERNG_FLIII_NG_sec_Rot2p_complex)
   2 H2O + PAS_chr3_1093_G1M9 → 2 D-Glucose + PAS_chr3_1093_M9  (endoplasmic reticulum)

14073. PAS_chr3_1093_ERNG_FLIV_NG_Mns1p_complex ER demanosylation I (PAS_chr3_1093_ERNG_FLIV_NG_sec_Mns1p_complex)
   2 H2O + PAS_chr3_1093_M9 → 2 D-Mannose + PAS_chr3_1093_M8  (endoplasmic reticulum)

14074. PAS_chr3_1093_M8_COPII_TransM_ERGL1B_sec_Sec12p_Sar1p_Sec23p_Sec24p_Bet1p_Bos1p_complex Pre budding complex forming for soluble proteins (PAS_chr3_1093_COPII_TransM_ERGL1B_sec_Sec12p_Sar1p_Sec23p_Sec24p_Bet1p_Bos1p_complex)
   H2O + GTP + PAS_chr3_1093_M8 → Phosphate + H+ + GDP + PAS_chr3_1093_M8_COP_coated  (endoplasmic reticulum)

14075. PAS_chr3_1093_M8_COPII_TransM_ERGL1B_sec_Sec12p_Sar1p_Shl23p_Lst1p_Bet1p_Bos1p_complex Pre budding complex forming for soluble proteins (PAS_chr3_1093_COPII_TransM_ERGL1B_sec_Sec12p_Sar1p_Shl23p_Lst1p_Bet1p_Bos1p_complex)
   H2O + GTP + PAS_chr3_1093_M8 → Phosphate + H+ + GDP + PAS_chr3_1093_M8_COP_coated  (endoplasmic reticulum)

14076. PAS chr3 1093 M9 ERAD misfold sec Kar2p complex (PAS_chr3_1093_misfold_ERAD_sec_Kar2p_complex)
   20 ATP + 20 H2O + PAS_chr3_1093_M9 → 20 ADP + 20 Phosphate + 20 H+ + PAS_chr3_1093_M9_misf  (endoplasmic reticulum)

14077. PAS chr3 1093 M9 ERAD2B (PAS_chr3_1093_ERAD2B)
   PAS_chr3_1093_M9_misf → PAS_chr3_1093_M9_misf_G1  (endoplasmic reticulum)

14078. PAS_chr3_1093_M9_ER demanosylation_s_ERAD3A_sec_Mns1p_complex (PAS_chr3_1093_ERAD3A_sec_Mns1p_complex)
   2 H2O + PAS_chr3_1093_M9_misf_G1 → 2 D-Mannose + PAS_chr3_1093_M9_misf_G2  (endoplasmic reticulum)

14079. PAS_chr3_1093_M9_ERNG_FL_NG_Htm1p_Pdi1P complex ER demanosylation (PAS_chr3_1093_ERAD4A_sec_Mnl1p_Pdi1p_complex)
   2 H2O + PAS_chr3_1093_M9_misf_G2 → 2 D-Mannose + PAS_chr3_1093_M9_misf_G3  (endoplasmic reticulum)

14080. PAS chr3 1093 M9 GPImisfoldII (PAS_chr3_1093_ERAD5B)
   PAS_chr3_1093_M9_misf_G3 → PAS_chr3_1093_M9_misf_G4  (endoplasmic reticulum)

14081. PAS chr3 1093 M9 sec Ubc6p Ubc7p Hrd1p Hrd3p Der1p complex (PAS_chr3_1093_ERADM_sec_Ubc6p_Ubc7p_Hrd1p_Hrd3p_Der1p_complex)
   PAS_chr3_1093_M9_misf_G4 → PAS_chr3_1093_M9_misf_G5  (endoplasmic reticulum)

14082. PAS chr3 1093 M9 ERADM2 sec Ubc6p Ubc7p Doa10p complex (PAS_chr3_1093_ERADM2_sec_Ubc6p_Ubc7p_Doa10p_complex)
   PAS_chr3_1093_M9_misf_G4 → PAS_chr3_1093_M9_misf_G5  (endoplasmic reticulum)

14083. PAS chr3 1093 M9 cycle accumulation (PAS_chr3_1093_cycle_accumulation)
   PAS_chr3_1093_M9_misf → PAS_chr3_1093_M9_misf2  (endoplasmic reticulum)

14084. PAS chr3 1093 M9 cycle accumulation sec acc kar2p complex (PAS_chr3_1093_cycle_accumulation_sec_acc_Kar2p_complex)
   200 ATP + 200 H2O + PAS_chr3_1093_M9_misf2 → 200 ADP + 200 Phosphate + 200 H+ + PAS_chr3_1093_M9_misfolding_acc  (endoplasmic reticulum)

14085. PAS_chr3_1099_Post_translation_PSTA_sec_RAC_complex
   PAS_chr3_1099_peptide → PAS_chr3_1099_translocate_1  (cytoplasm)

14086. PAS_chr3_1099_Post_translation_PSTA_sec_Ssa1_Ydj1_Snl1_complex
   H2O + ATP + PAS_chr3_1099_translocate_1 → H+ + Phosphate + ADP + PAS_chr3_1099_translocate_2  (cytoplasm)

14087. PAS_chr3_1099_Post_translation_PSTA_sec_SEC61SEC63C_complex
   PAS_chr3_1099_translocate_2 → PAS_chr3_1099_translocate_3  (cytoplasm)

14088. PAS_chr3_1099_ERNG_NG_OSTC_complex ER N-glycosylation (PAS_chr3_1099_ERNG_NG_sec_OSTC_complex)
   (Glc)3(GlcNAc)2(Man)9(PP-Dol)1 + PAS_chr3_1099 → Dolichyl phosphate + PAS_chr3_1099_G3M9  (endoplasmic reticulum)

14089. PAS_chr3_1099_ERNG_FLI_NG_Cwh41p_complex ER Glycan trimming I (PAS_chr3_1099_ERNG_FLI_NG_sec_Cwh41p_complex)
   H2O + PAS_chr3_1099_G3M9 → D-Glucose + PAS_chr3_1099_G2M9  (endoplasmic reticulum)

14090. PAS_chr3_1099_ERNG_FLII_NG_Rot2p_complex ER Glycan trimming II (PAS_chr3_1099_ERNG_FLII_NG_sec_Rot2p_complex)
   H2O + PAS_chr3_1099_G2M9 → D-Glucose + PAS_chr3_1099_G1M9  (endoplasmic reticulum)

14091. PAS_chr3_1099_ERNG_FLIII_NG_Rot2p_complex ER Glycan trimming III (PAS_chr3_1099_ERNG_FLIII_NG_sec_Rot2p_complex)
   H2O + PAS_chr3_1099_G1M9 → D-Glucose + PAS_chr3_1099_M9  (endoplasmic reticulum)

14092. PAS_chr3_1099_ERNG_FLIV_NG_Mns1p_complex ER demanosylation I (PAS_chr3_1099_ERNG_FLIV_NG_sec_Mns1p_complex)
   H2O + PAS_chr3_1099_M9 → D-Mannose + PAS_chr3_1099_M8  (endoplasmic reticulum)

14093. PAS_chr3_1099_M8_COPII_TransM_ERGL1B_sec_Sec12p_Sar1p_Sec23p_Sec24p_Bet1p_Bos1p_complex Pre budding complex forming for soluble proteins (PAS_chr3_1099_COPII_TransM_ERGL1B_sec_Sec12p_Sar1p_Sec23p_Sec24p_Bet1p_Bos1p_complex)
   H2O + GTP + PAS_chr3_1099_M8 → Phosphate + H+ + GDP + PAS_chr3_1099_M8_COP_coated  (endoplasmic reticulum)

14094. PAS_chr3_1099_M8_COPII_TransM_ERGL1B_sec_Sec12p_Sar1p_Shl23p_Lst1p_Bet1p_Bos1p_complex Pre budding complex forming for soluble proteins (PAS_chr3_1099_COPII_TransM_ERGL1B_sec_Sec12p_Sar1p_Shl23p_Lst1p_Bet1p_Bos1p_complex)
   H2O + GTP + PAS_chr3_1099_M8 → Phosphate + H+ + GDP + PAS_chr3_1099_M8_COP_coated  (endoplasmic reticulum)

14095. PAS chr3 1099 M9 ERAD misfold sec Kar2p complex (PAS_chr3_1099_misfold_ERAD_sec_Kar2p_complex)
   14 ATP + 14 H2O + PAS_chr3_1099_M9 → 14 ADP + 14 Phosphate + 14 H+ + PAS_chr3_1099_M9_misf  (endoplasmic reticulum)

14096. PAS chr3 1099 M9 ERAD2B (PAS_chr3_1099_ERAD2B)
   PAS_chr3_1099_M9_misf → PAS_chr3_1099_M9_misf_G1  (endoplasmic reticulum)

14097. PAS_chr3_1099_M9_ER demanosylation_s_ERAD3A_sec_Mns1p_complex (PAS_chr3_1099_ERAD3A_sec_Mns1p_complex)
   H2O + PAS_chr3_1099_M9_misf_G1 → D-Mannose + PAS_chr3_1099_M9_misf_G2  (endoplasmic reticulum)

14098. PAS_chr3_1099_M9_ERNG_FL_NG_Htm1p_Pdi1P complex ER demanosylation (PAS_chr3_1099_ERAD4A_sec_Mnl1p_Pdi1p_complex)
   H2O + PAS_chr3_1099_M9_misf_G2 → D-Mannose + PAS_chr3_1099_M9_misf_G3  (endoplasmic reticulum)

14099. PAS chr3 1099 M9 GPImisfoldII (PAS_chr3_1099_ERAD5B)
   PAS_chr3_1099_M9_misf_G3 → PAS_chr3_1099_M9_misf_G4  (endoplasmic reticulum)

14100. PAS_chr3_1099_M9_Survaliancecplx formation of misfoled protein_Yos9p_Hrd3p_Hrd1p_Usa1p_Der1p (PAS_chr3_1099_ERADL_sec_Ubc6p_Ubc7p_Yos9p_Hrd1p_Hrd3p_Der1p_Usa1p_complex)
   PAS_chr3_1099_M9_misf_G4 → PAS_chr3_1099_M9_misf_G5  (endoplasmic reticulum)

14101. PAS chr3 1099 M9 cycle accumulation (PAS_chr3_1099_cycle_accumulation)
   PAS_chr3_1099_M9_misf → PAS_chr3_1099_M9_misf2  (endoplasmic reticulum)

14102. PAS chr3 1099 M9 cycle accumulation sec acc kar2p complex (PAS_chr3_1099_cycle_accumulation_sec_acc_Kar2p_complex)
   140 ATP + 140 H2O + PAS_chr3_1099_M9_misf2 → 140 ADP + 140 Phosphate + 140 H+ + PAS_chr3_1099_M9_misfolding_acc  (endoplasmic reticulum)

14103. PAS_chr3_1115 folding into c (PAS_chr3_1115_folding_c)
   PAS_chr3_1115_peptide → PAS_chr3_1115_folding  (cytoplasm)

14104. PAS_chr3_1115 Misfolding (PAS_chr3_1115_misfold_c)
   PAS_chr3_1115_folding → PAS_chr3_1115_misfolding  (cytoplasm)

14105. PAS_chr3_1115 Misfolding (PAS_chr3_1115_degradation_misfolding_c)
   PAS_chr3_1115_misfolding → PAS_chr3_1115_subunit  (cytoplasm)

14106. r_PAS_chr3_1115_subunit_degradation
   564 H2O + 564 ATP + PAS_chr3_1115_subunit → 564 H+ + 564 Phosphate + 23 L-Glutamine + 36 L-Glutamate + 564 ADP + 15 L-Methionine + 27 L-Serine + 18 L-Alanine + 27 L-Aspartate + 25 Glycine + 19 L-Asparagine + 17 L-Arginine + 2 L-Tryptophan + 26 L-Phenylalanine + 32 L-Lysine + 13 L-Tyrosine + 15 L-Threonine + 8 L-Cysteine + 40 L-Leucine + 13 L-Histidine + 30 L-Valine + 22 L-Proline + 27 L-Isoleucine  (cytoplasm)

14107. PAS_chr3_1126 folding into c (PAS_chr3_1126_folding_c)
   PAS_chr3_1126_peptide → PAS_chr3_1126_folding  (cytoplasm)

14108. PAS_chr3_1126 Misfolding (PAS_chr3_1126_misfold_c)
   PAS_chr3_1126_folding → PAS_chr3_1126_misfolding  (cytoplasm)

14109. PAS_chr3_1126 Misfolding (PAS_chr3_1126_degradation_misfolding_c)
   PAS_chr3_1126_misfolding → PAS_chr3_1126_subunit  (cytoplasm)

14110. r_PAS_chr3_1126_subunit_degradation
   323 H2O + 323 ATP + PAS_chr3_1126_subunit → 323 H+ + 323 Phosphate + 5 L-Glutamine + 17 L-Glutamate + 323 ADP + 5 L-Methionine + 24 L-Serine + 13 L-Alanine + 14 L-Aspartate + 11 Glycine + 15 L-Asparagine + 12 L-Arginine + 3 L-Tryptophan + 10 L-Phenylalanine + 18 L-Lysine + 7 L-Tyrosine + 10 L-Threonine + 3 L-Cysteine + 26 L-Leucine + 8 L-Histidine + 21 L-Valine + 12 L-Proline + 16 L-Isoleucine  (cytoplasm)

14111. PAS_chr3_1127_Post_translation_PSTA_sec_RAC_complex
   PAS_chr3_1127_peptide → PAS_chr3_1127_translocate_1  (cytoplasm)

14112. PAS_chr3_1127_Post_translation_PSTA_sec_Ssa1_Ydj1_Snl1_complex
   H2O + ATP + PAS_chr3_1127_translocate_1 → H+ + Phosphate + ADP + PAS_chr3_1127_translocate_2  (cytoplasm)

14113. PAS_chr3_1127_Post_translation_PSTA_sec_SEC61SEC63C_complex
   PAS_chr3_1127_translocate_2 → PAS_chr3_1127_translocate_3  (cytoplasm)

14114. PAS_chr3_1127_ERNG_NG_OSTC_complex ER N-glycosylation (PAS_chr3_1127_ERNG_NG_sec_OSTC_complex)
   (Glc)3(GlcNAc)2(Man)9(PP-Dol)1 + PAS_chr3_1127 → Dolichyl phosphate + PAS_chr3_1127_G3M9  (endoplasmic reticulum)

14115. PAS_chr3_1127_ERNG_FLI_NG_Cwh41p_complex ER Glycan trimming I (PAS_chr3_1127_ERNG_FLI_NG_sec_Cwh41p_complex)
   H2O + PAS_chr3_1127_G3M9 → D-Glucose + PAS_chr3_1127_G2M9  (endoplasmic reticulum)

14116. PAS_chr3_1127_ERNG_FLII_NG_Rot2p_complex ER Glycan trimming II (PAS_chr3_1127_ERNG_FLII_NG_sec_Rot2p_complex)
   H2O + PAS_chr3_1127_G2M9 → D-Glucose + PAS_chr3_1127_G1M9  (endoplasmic reticulum)

14117. PAS_chr3_1127_ERNG_FLIII_NG_Rot2p_complex ER Glycan trimming III (PAS_chr3_1127_ERNG_FLIII_NG_sec_Rot2p_complex)
   H2O + PAS_chr3_1127_G1M9 → D-Glucose + PAS_chr3_1127_M9  (endoplasmic reticulum)

14118. PAS_chr3_1127_ERNG_FLIV_NG_Mns1p_complex ER demanosylation I (PAS_chr3_1127_ERNG_FLIV_NG_sec_Mns1p_complex)
   H2O + PAS_chr3_1127_M9 → D-Mannose + PAS_chr3_1127_M8  (endoplasmic reticulum)

14119. PAS_chr3_1127_M8_s_COPII_normal_ERGL1A_sec_Sec12p_Sar1p_Sec23p_Sec24p_Erv29p_Bet1p_Bos1p_complex Pre budding complex forming for soluble proteins (PAS_chr3_1127_COPII_normal_ERGL1A_sec_Sec12p_Sar1p_Sec23p_Sec24p_Erv29p_Bet1p_Bos1p_complex)
   H2O + GTP + PAS_chr3_1127_M8 → Phosphate + H+ + GDP + PAS_chr3_1127_M8_COP_coated  (endoplasmic reticulum)

14120. PAS_chr3_1127_M8_s_COPII_normal_ERGL1A_sec_Sec12p_Sar1p_Shl23p_Lst1p_Erv29p_Bet1p_Bos1p_complex Pre budding complex forming for soluble proteins (PAS_chr3_1127_COPII_normal_ERGL1A_sec_Sec12p_Sar1p_Shl23p_Lst1p_Erv29p_Bet1p_Bos1p_complex)
   H2O + GTP + PAS_chr3_1127_M8 → Phosphate + H+ + GDP + PAS_chr3_1127_M8_COP_coated  (endoplasmic reticulum)

14121. PAS chr3 1127 M9 ERAD misfold sec Kar2p complex (PAS_chr3_1127_misfold_ERAD_sec_Kar2p_complex)
   25 ATP + 25 H2O + PAS_chr3_1127_M9 → 25 ADP + 25 Phosphate + 25 H+ + PAS_chr3_1127_M9_misf  (endoplasmic reticulum)

14122. PAS chr3 1127 M9 ERAD2B (PAS_chr3_1127_ERAD2B)
   PAS_chr3_1127_M9_misf → PAS_chr3_1127_M9_misf_G1  (endoplasmic reticulum)

14123. PAS_chr3_1127_M9_ER demanosylation_s_ERAD3A_sec_Mns1p_complex (PAS_chr3_1127_ERAD3A_sec_Mns1p_complex)
   H2O + PAS_chr3_1127_M9_misf_G1 → D-Mannose + PAS_chr3_1127_M9_misf_G2  (endoplasmic reticulum)

14124. PAS_chr3_1127_M9_ERNG_FL_NG_Htm1p_Pdi1P complex ER demanosylation (PAS_chr3_1127_ERAD4A_sec_Mnl1p_Pdi1p_complex)
   H2O + PAS_chr3_1127_M9_misf_G2 → D-Mannose + PAS_chr3_1127_M9_misf_G3  (endoplasmic reticulum)

14125. PAS chr3 1127 M9 GPImisfoldII (PAS_chr3_1127_ERAD5B)
   PAS_chr3_1127_M9_misf_G3 → PAS_chr3_1127_M9_misf_G4  (endoplasmic reticulum)

14126. PAS_chr3_1127_M9_Survaliancecplx formation of misfoled protein_Yos9p_Hrd3p_Hrd1p_Usa1p_Der1p (PAS_chr3_1127_ERADL_sec_Ubc6p_Ubc7p_Yos9p_Hrd1p_Hrd3p_Der1p_Usa1p_complex)
   PAS_chr3_1127_M9_misf_G4 → PAS_chr3_1127_M9_misf_G5  (endoplasmic reticulum)

14127. PAS chr3 1127 M9 cycle accumulation (PAS_chr3_1127_cycle_accumulation)
   PAS_chr3_1127_M9_misf → PAS_chr3_1127_M9_misf2  (endoplasmic reticulum)

14128. PAS chr3 1127 M9 cycle accumulation sec acc kar2p complex (PAS_chr3_1127_cycle_accumulation_sec_acc_Kar2p_complex)
   250 ATP + 250 H2O + PAS_chr3_1127_M9_misf2 → 250 ADP + 250 Phosphate + 250 H+ + PAS_chr3_1127_M9_misfolding_acc  (endoplasmic reticulum)

14129. PAS_chr3_1138 folding into c (PAS_chr3_1138_folding_c)
   PAS_chr3_1138_peptide → PAS_chr3_1138_folding  (cytoplasm)

14130. PAS_chr3_1138 Misfolding (PAS_chr3_1138_misfold_c)
   PAS_chr3_1138_folding → PAS_chr3_1138_misfolding  (cytoplasm)

14131. PAS_chr3_1138 Misfolding (PAS_chr3_1138_degradation_misfolding_c)
   PAS_chr3_1138_misfolding → PAS_chr3_1138_subunit  (cytoplasm)

14132. r_PAS_chr3_1138_subunit_degradation
   237 H2O + 237 ATP + PAS_chr3_1138_subunit → 237 H+ + 237 Phosphate + 7 L-Glutamine + 13 L-Glutamate + 237 ADP + 5 L-Methionine + 11 L-Serine + 17 L-Alanine + 8 L-Aspartate + 17 Glycine + 3 L-Asparagine + 4 L-Arginine + 16 L-Phenylalanine + 13 L-Lysine + 3 L-Tyrosine + 9 L-Threonine + L-Cysteine + 19 L-Leucine + 2 L-Histidine + 13 L-Valine + 10 L-Proline + 13 L-Isoleucine  (cytoplasm)

14133. PAS_chr3_1142 signal peptide recognition (PAS_chr3_1142_co_translation_TC_sec_SRPC_complex)
   PAS_chr3_1142_peptide → PAS_chr3_1142_translocate_1  (cytoplasm)

14134. PAS_chr3_1142 signal peptide recognition (PAS_chr3_1142_co_translation_TC_sec_SRC_complex)
   PAS_chr3_1142_translocate_1 → PAS_chr3_1142_translocate_2  (cytoplasm)

14135. Biding of PAS_chr3_1142-SRPC-SRC to the translocator SEC61C SRCPC and SRC dissociation (PAS_chr3_1142_co_translation_TC_sec_SEC61C_complex)
   2 H2O + 2 GTP + PAS_chr3_1142_translocate_2 → H+ + 2 Phosphate + 2 GDP + PAS_chr3_1142_translocate_3  (cytoplasm)

14136. Biding of PAS_chr3_1142-SRPC-SRC to the translocator SEC61C alternative SRCPC and SRC dissociation (PAS_chr3_1142_co_translation_TC_sec_SSH1C_complex)
   2 H2O + 2 GTP + PAS_chr3_1142_translocate_2 → H+ + 2 Phosphate + 2 GDP + PAS_chr3_1142_translocate_3  (cytoplasm)

14137. PAS_chr3_1162_Post_translation_PSTA_sec_RAC_complex
   PAS_chr3_1162_peptide → PAS_chr3_1162_translocate_1  (cytoplasm)

14138. PAS_chr3_1162_Post_translation_PSTA_sec_Ssa1_Ydj1_Snl1_complex
   H2O + ATP + PAS_chr3_1162_translocate_1 → H+ + Phosphate + ADP + PAS_chr3_1162_translocate_2  (cytoplasm)

14139. PAS_chr3_1162_Post_translation_PSTA_sec_SEC61SEC63C_complex
   PAS_chr3_1162_translocate_2 → PAS_chr3_1162_translocate_3  (cytoplasm)

14140. PAS_chr3_1192 folding into c (PAS_chr3_1192_folding_c)
   PAS_chr3_1192_peptide → PAS_chr3_1192_folding  (cytoplasm)

14141. PAS_chr3_1192 Misfolding (PAS_chr3_1192_misfold_c)
   PAS_chr3_1192_folding → PAS_chr3_1192_misfolding  (cytoplasm)

14142. PAS_chr3_1192 Misfolding (PAS_chr3_1192_degradation_misfolding_c)
   PAS_chr3_1192_misfolding → PAS_chr3_1192_subunit  (cytoplasm)

14143. r_PAS_chr3_1192_subunit_degradation
   634 H2O + 634 ATP + PAS_chr3_1192_subunit → 634 H+ + 634 Phosphate + 17 L-Glutamine + 33 L-Glutamate + 634 ADP + 10 L-Methionine + 34 L-Serine + 32 L-Alanine + 32 L-Aspartate + 36 Glycine + 16 L-Asparagine + 25 L-Arginine + 5 L-Tryptophan + 21 L-Phenylalanine + 25 L-Lysine + 17 L-Tyrosine + 31 L-Threonine + 7 L-Cysteine + 44 L-Leucine + 9 L-Histidine + 33 L-Valine + 28 L-Proline + 34 L-Isoleucine  (cytoplasm)

14144. PAS_chr3_1194 folding into c (PAS_chr3_1194_folding_c)
   PAS_chr3_1194_peptide → PAS_chr3_1194_folding  (cytoplasm)

14145. PAS_chr3_1194 Misfolding (PAS_chr3_1194_misfold_c)
   PAS_chr3_1194_folding → PAS_chr3_1194_misfolding  (cytoplasm)

14146. PAS_chr3_1194 Misfolding (PAS_chr3_1194_degradation_misfolding_c)
   PAS_chr3_1194_misfolding → PAS_chr3_1194_subunit  (cytoplasm)

14147. r_PAS_chr3_1194_subunit_degradation
   596 H2O + 596 ATP + PAS_chr3_1194_subunit → 596 H+ + 596 Phosphate + 12 L-Glutamine + 31 L-Glutamate + 596 ADP + 13 L-Methionine + 36 L-Serine + 30 L-Alanine + 26 L-Aspartate + 27 Glycine + 15 L-Asparagine + 16 L-Arginine + 9 L-Tryptophan + 24 L-Phenylalanine + 34 L-Lysine + 14 L-Tyrosine + 19 L-Threonine + 6 L-Cysteine + 45 L-Leucine + 14 L-Histidine + 30 L-Valine + 26 L-Proline + 33 L-Isoleucine  (cytoplasm)

14148. PAS_chr3_1197 folding into c (PAS_chr3_1197_folding_c)
   PAS_chr3_1197_peptide → PAS_chr3_1197_folding  (cytoplasm)

14149. PAS_chr3_1197 Misfolding (PAS_chr3_1197_misfold_c)
   PAS_chr3_1197_folding → PAS_chr3_1197_misfolding  (cytoplasm)

14150. PAS_chr3_1197 Misfolding (PAS_chr3_1197_degradation_misfolding_c)
   PAS_chr3_1197_misfolding → PAS_chr3_1197_subunit  (cytoplasm)

14151. r_PAS_chr3_1197_subunit_degradation
   287 H2O + 287 ATP + PAS_chr3_1197_subunit → 287 H+ + 287 Phosphate + 8 L-Glutamine + 15 L-Glutamate + 287 ADP + 6 L-Methionine + 14 L-Serine + 22 L-Alanine + 10 L-Aspartate + 21 Glycine + 9 L-Asparagine + 8 L-Arginine + 10 L-Phenylalanine + 17 L-Lysine + 10 L-Tyrosine + 14 L-Threonine + L-Cysteine + 19 L-Leucine + 3 L-Histidine + 14 L-Valine + 6 L-Proline + 15 L-Isoleucine  (cytoplasm)

14152. PAS_chr3_1201_Post_translation_PSTA_sec_RAC_complex
   PAS_chr3_1201_peptide → PAS_chr3_1201_translocate_1  (cytoplasm)

14153. PAS_chr3_1201_Post_translation_PSTA_sec_Ssa1_Ydj1_Snl1_complex
   H2O + ATP + PAS_chr3_1201_translocate_1 → H+ + Phosphate + ADP + PAS_chr3_1201_translocate_2  (cytoplasm)

14154. PAS_chr3_1201_Post_translation_PSTA_sec_SEC61SEC63C_complex
   PAS_chr3_1201_translocate_2 → PAS_chr3_1201_translocate_3  (cytoplasm)

14155. PAS_chr3_1236_Post_translation_PSTA_sec_RAC_complex
   PAS_chr3_1236_peptide → PAS_chr3_1236_translocate_1  (cytoplasm)

14156. PAS_chr3_1236_Post_translation_PSTA_sec_Ssa1_Ydj1_Snl1_complex
   H2O + ATP + PAS_chr3_1236_translocate_1 → H+ + Phosphate + ADP + PAS_chr3_1236_translocate_2  (cytoplasm)

14157. PAS_chr3_1236_Post_translation_PSTA_sec_SEC61SEC63C_complex
   PAS_chr3_1236_translocate_2 → PAS_chr3_1236_translocate_3  (cytoplasm)

14158. PAS_chr3_1250_Post_translation_PSTA_sec_RAC_complex
   PAS_chr3_1250_peptide → PAS_chr3_1250_translocate_1  (cytoplasm)

14159. PAS_chr3_1250_Post_translation_PSTA_sec_Ssa1_Ydj1_Snl1_complex
   H2O + ATP + PAS_chr3_1250_translocate_1 → H+ + Phosphate + ADP + PAS_chr3_1250_translocate_2  (cytoplasm)

14160. PAS_chr3_1250_Post_translation_PSTA_sec_SEC61SEC63C_complex
   PAS_chr3_1250_translocate_2 → PAS_chr3_1250_translocate_3  (cytoplasm)

14161. PAS_chr3_1255 folding into c (PAS_chr3_1255_folding_c)
   PAS_chr3_1255_peptide → PAS_chr3_1255_folding  (cytoplasm)

14162. PAS_chr3_1255 Misfolding (PAS_chr3_1255_misfold_c)
   PAS_chr3_1255_folding → PAS_chr3_1255_misfolding  (cytoplasm)

14163. PAS_chr3_1255 Misfolding (PAS_chr3_1255_degradation_misfolding_c)
   PAS_chr3_1255_misfolding → PAS_chr3_1255_subunit  (cytoplasm)

14164. r_PAS_chr3_1255_subunit_degradation
   287 H2O + 287 ATP + PAS_chr3_1255_subunit → 287 H+ + 287 Phosphate + 6 L-Glutamine + 13 L-Glutamate + 287 ADP + 5 L-Methionine + 11 L-Serine + 11 L-Alanine + 9 L-Aspartate + 21 Glycine + 14 L-Asparagine + 4 L-Arginine + 2 L-Tryptophan + 16 L-Phenylalanine + 18 L-Lysine + 6 L-Tyrosine + 16 L-Threonine + 7 L-Cysteine + 20 L-Leucine + 4 L-Histidine + 13 L-Valine + 10 L-Proline + 16 L-Isoleucine  (cytoplasm)

14165. PAS_chr4_0005_Post_translation_PSTA_sec_RAC_complex
   PAS_chr4_0005_peptide → PAS_chr4_0005_translocate_1  (cytoplasm)

14166. PAS_chr4_0005_Post_translation_PSTA_sec_Ssa1_Ydj1_Snl1_complex
   H2O + ATP + PAS_chr4_0005_translocate_1 → H+ + Phosphate + ADP + PAS_chr4_0005_translocate_2  (cytoplasm)

14167. PAS_chr4_0005_Post_translation_PSTA_sec_SEC61SEC63C_complex
   PAS_chr4_0005_translocate_2 → PAS_chr4_0005_translocate_3  (cytoplasm)

14168. PAS_chr4_0005_ERNG_NG_OSTC_complex ER N-glycosylation (PAS_chr4_0005_ERNG_NG_sec_OSTC_complex)
   2 (Glc)3(GlcNAc)2(Man)9(PP-Dol)1 + PAS_chr4_0005 → 2 Dolichyl phosphate + PAS_chr4_0005_G3M9  (endoplasmic reticulum)

14169. PAS_chr4_0005_ERNG_FLI_NG_Cwh41p_complex ER Glycan trimming I (PAS_chr4_0005_ERNG_FLI_NG_sec_Cwh41p_complex)
   2 H2O + PAS_chr4_0005_G3M9 → 2 D-Glucose + PAS_chr4_0005_G2M9  (endoplasmic reticulum)

14170. PAS_chr4_0005_ERNG_FLII_NG_Rot2p_complex ER Glycan trimming II (PAS_chr4_0005_ERNG_FLII_NG_sec_Rot2p_complex)
   2 H2O + PAS_chr4_0005_G2M9 → 2 D-Glucose + PAS_chr4_0005_G1M9  (endoplasmic reticulum)

14171. PAS_chr4_0005_ERNG_FLIII_NG_Rot2p_complex ER Glycan trimming III (PAS_chr4_0005_ERNG_FLIII_NG_sec_Rot2p_complex)
   2 H2O + PAS_chr4_0005_G1M9 → 2 D-Glucose + PAS_chr4_0005_M9  (endoplasmic reticulum)

14172. PAS_chr4_0005_ERNG_FLIV_NG_Mns1p_complex ER demanosylation I (PAS_chr4_0005_ERNG_FLIV_NG_sec_Mns1p_complex)
   2 H2O + PAS_chr4_0005_M9 → 2 D-Mannose + PAS_chr4_0005_M8  (endoplasmic reticulum)

14173. PAS_chr4_0005_M8_COPII_TransM_ERGL1B_sec_Sec12p_Sar1p_Sec23p_Sec24p_Bet1p_Bos1p_complex Pre budding complex forming for soluble proteins (PAS_chr4_0005_COPII_TransM_ERGL1B_sec_Sec12p_Sar1p_Sec23p_Sec24p_Bet1p_Bos1p_complex)
   H2O + GTP + PAS_chr4_0005_M8 → Phosphate + H+ + GDP + PAS_chr4_0005_M8_COP_coated  (endoplasmic reticulum)

14174. PAS_chr4_0005_M8_COPII_TransM_ERGL1B_sec_Sec12p_Sar1p_Shl23p_Lst1p_Bet1p_Bos1p_complex Pre budding complex forming for soluble proteins (PAS_chr4_0005_COPII_TransM_ERGL1B_sec_Sec12p_Sar1p_Shl23p_Lst1p_Bet1p_Bos1p_complex)
   H2O + GTP + PAS_chr4_0005_M8 → Phosphate + H+ + GDP + PAS_chr4_0005_M8_COP_coated  (endoplasmic reticulum)

14175. PAS chr4 0005 M9 ERAD misfold sec Kar2p complex (PAS_chr4_0005_misfold_ERAD_sec_Kar2p_complex)
   20 ATP + 20 H2O + PAS_chr4_0005_M9 → 20 ADP + 20 Phosphate + 20 H+ + PAS_chr4_0005_M9_misf  (endoplasmic reticulum)

14176. PAS chr4 0005 M9 ERAD2B (PAS_chr4_0005_ERAD2B)
   PAS_chr4_0005_M9_misf → PAS_chr4_0005_M9_misf_G1  (endoplasmic reticulum)

14177. PAS_chr4_0005_M9_ER demanosylation_s_ERAD3A_sec_Mns1p_complex (PAS_chr4_0005_ERAD3A_sec_Mns1p_complex)
   2 H2O + PAS_chr4_0005_M9_misf_G1 → 2 D-Mannose + PAS_chr4_0005_M9_misf_G2  (endoplasmic reticulum)

14178. PAS_chr4_0005_M9_ERNG_FL_NG_Htm1p_Pdi1P complex ER demanosylation (PAS_chr4_0005_ERAD4A_sec_Mnl1p_Pdi1p_complex)
   2 H2O + PAS_chr4_0005_M9_misf_G2 → 2 D-Mannose + PAS_chr4_0005_M9_misf_G3  (endoplasmic reticulum)

14179. PAS chr4 0005 M9 GPImisfoldII (PAS_chr4_0005_ERAD5B)
   PAS_chr4_0005_M9_misf_G3 → PAS_chr4_0005_M9_misf_G4  (endoplasmic reticulum)

14180. PAS_chr4_0005_M9_Survaliancecplx formation of misfoled protein_Yos9p_Hrd3p_Hrd1p_Usa1p_Der1p (PAS_chr4_0005_ERADL_sec_Ubc6p_Ubc7p_Yos9p_Hrd1p_Hrd3p_Der1p_Usa1p_complex)
   PAS_chr4_0005_M9_misf_G4 → PAS_chr4_0005_M9_misf_G5  (endoplasmic reticulum)